azospira_genomic (mishakula-group/community_sampling): pyruvate fermentation to (S)-acetoin
Organism: an organism or community that the file does not name
7 reactions and 3 genes.
The model file names no subsystems; reactions are grouped by the subsystem or pathway that their identifiers have in BiGG, VMH, KEGG or MetaCyc, so a group may be only a fragment of its pathway.

1. pyruvate:pyruvate acetaldehydetransferase (decarboxylating) (oryzae_rxn00003_oryzae_c0_oryzae_c), EC 2.2.1.6, 4.1.3.18
   H+0 [oryzae_c] + 2 Pyruvate0 [oryzae_c] + 0.01 oryzae_rxn00003_oryzae_c0_oryzae_c lower bound [fraction_reaction] -> CO20 [oryzae_c] + ALCTT0 [oryzae_c]
   Genes: (oryzae_NC_016616_1_2035088_2036740 or oryzae_NC_016616_1_3796853_3795120) and oryzae_NC_016616_1_3795099_3794611
   KEGG R00006; MetaNetX MNXR106335

2. 2-Acetolactate pyruvate-lyase (carboxylating) (oryzae_rxn02185_oryzae_c0_oryzae_c), EC 2.2.1.6, 4.1.3.18
   ALCTT0 [oryzae_c] + TPP0 [oryzae_c] + 0.01 oryzae_rxn02185_oryzae_c0_oryzae_c upper bound [fraction_reaction] <-> Pyruvate0 [oryzae_c] + 2-Hydroxyethyl-ThPP0 [oryzae_c] + 0.01 oryzae_rxn02185_oryzae_c0_oryzae_c lower bound [fraction_reaction]
   Genes: (oryzae_NC_016616_1_2035088_2036740 or oryzae_NC_016616_1_3796853_3795120) and oryzae_NC_016616_1_3795099_3794611
   KEGG R03050; MetaNetX MNXR107912

3. (S)-2-Aceto-2-hydroxybutanoate pyruvate-lyase (carboxylating) (oryzae_rxn03194_oryzae_c0_oryzae_c), EC 2.2.1.6, 4.1.3.18
   2-Hydroxyethyl-ThPP0 [oryzae_c] + 2-Oxobutyrate0 [oryzae_c] + 0.01 oryzae_rxn03194_oryzae_c0_oryzae_c upper bound [fraction_reaction] <-> TPP0 [oryzae_c] + 2-Aceto-2-hydroxybutanoate0 [oryzae_c] + 0.01 oryzae_rxn03194_oryzae_c0_oryzae_c lower bound [fraction_reaction]
   Genes: (oryzae_NC_016616_1_2035088_2036740 or oryzae_NC_016616_1_3796853_3795120) and oryzae_NC_016616_1_3795099_3794611

4. pyruvate:thiamin diphosphate acetaldehydetransferase (decarboxylating) (oryzae_PDHam1hi_oryzae_c), EC 1.2.4.1
   H+0 [oryzae_c] + Pyruvate0 [oryzae_c] + TPP0 [oryzae_c] + 0.01 oryzae_PDHam1hi_oryzae_c lower bound [fraction_reaction] -> CO20 [oryzae_c] + 2-Hydroxyethyl-ThPP0 [oryzae_c]
   Genes: (oryzae_NC_016616_1_2035088_2036740 or oryzae_NC_016616_1_3796853_3795120) and oryzae_NC_016616_1_3795099_3794611
   KEGG R00014; MetaNetX MNXR102428

5. (S)-2-Acetolactate pyruvate-lyase (carboxylating) (oryzae_rxn15491_oryzae_c0_oryzae_c), EC 2.2.1.6, 4.1.3.18
   TPP0 [oryzae_c] + (S)-2-Acetolactate0 [oryzae_c] + 0.01 oryzae_rxn15491_oryzae_c0_oryzae_c upper bound [fraction_reaction] <-> Pyruvate0 [oryzae_c] + 2-Hydroxyethyl-ThPP0 [oryzae_c] + 0.01 oryzae_rxn15491_oryzae_c0_oryzae_c lower bound [fraction_reaction]
   Genes: (oryzae_NC_016616_1_2035088_2036740 or oryzae_NC_016616_1_3796853_3795120) and oryzae_NC_016616_1_3795099_3794611

6. pyruvate:2-oxobutanoate acetaldehydetransferase (decarboxylating) (oryzae_rxn08043_oryzae_c0_oryzae_c), EC 2.2.1.6, 4.1.3.18
   H+0 [oryzae_c] + Pyruvate0 [oryzae_c] + 2-Oxobutyrate0 [oryzae_c] + 0.01 oryzae_rxn08043_oryzae_c0_oryzae_c upper bound [fraction_reaction] -> CO20 [oryzae_c] + 2-Aceto-2-hydroxybutanoate0 [oryzae_c]
   Genes: (oryzae_NC_016616_1_2035088_2036740 or oryzae_NC_016616_1_3796853_3795120) and oryzae_NC_016616_1_3795099_3794611

7. pyruvate:pyruvate acetaldehydetransferase (decarboxylating) (oryzae_rxn15021_oryzae_c0_oryzae_c), EC 2.2.1.6, 4.1.3.18
   H+0 [oryzae_c] + 2 Pyruvate0 [oryzae_c] + 0.01 oryzae_rxn15021_oryzae_c0_oryzae_c lower bound [fraction_reaction] -> CO20 [oryzae_c] + (S)-2-Acetolactate0 [oryzae_c]
   Genes: (oryzae_NC_016616_1_2035088_2036740 or oryzae_NC_016616_1_3796853_3795120) and oryzae_NC_016616_1_3795099_3794611

Genes: oryzae_NC_016616_1_2035088_2036740, oryzae_NC_016616_1_3796853_3795120, oryzae_NC_016616_1_3795099_3794611